2-methylpropene degradation in Bilophila wadsworthia ATCC 49260
Subsystem of Generated by homology with MetaCyc database (JunGeng/Microbiota-D3), a genome-scale metabolic model of Bilophila wadsworthia ATCC 49260. It holds 3 reactions and 3 genes.

1. acetyl-CoA C-acetyltransferase;acetoacetyl-CoA thiolase;acetyl-CoA acetyltransferase;acetoacetyl-CoA beta-ketothiolase, EC 2.3.1.9
   2 acetyl-CoA <-> acetoacetyl-CoA + CoA  (system)
   Genes: WP_029434513.1

2. (S)-3-hydroxybutyryl-CoA dehydrogenase;hydroxybutyryl-coA dehydrogenase;(S)-3-hydroxybutanoyl-CoA dehydrogeanse, EC 1.1.1.35
   NAD+ + (S)-3-hydroxybutanoyl-CoA <-> acetoacetyl-CoA + NADH + H+  (system)
   Genes: WP_029434514.1

3. 2-hydroxyisobutanoate-CoA ligase
   ATP + CoA + 2-hydroxy-2-methylpropanoate -> AMP + 2-hydroxy-2-methylpropanoyl-CoA + diphosphate  (system)
   Genes: WCP94_RS08470
   Evidence: PMID 22433853

Genes: WP_029434513.1, WP_029434514.1, WCP94_RS08470